Organism: Caenorhabditis elegans
Category: Metabolite Pathway / Metabolic

Summary
A triglyceride (TG, triacylglycerol, TAG, or triacylglyceride) is an ester derived from glycerol and three fatty acids. Triglycerides are the main constituents of body fat in humans and other animals, as well as vegetable fat (Wikipedia). De novo biosynthesis of triglycerides is also known as the phosphatidic acid pathway. All membrane-localized enzymes are coloured dark green in the image. First, dihydroxyacetone phosphate (or glycerone phosphate) from glycolysis is used by the cytoplasmic enzyme glycerol-3-phosphate dehydrogenase [NAD(+)] to synthesize sn-glycerol 3-phosphate. Second, the mitochondrial outer membrane enzyme glycerol-3-phosphate acyltransferase esterifies an acyl-group to the sn-1 position of sn-glycerol 3-phosphate to form 1-acyl-sn-glycerol 3-phosphate (lysophosphatidic acid or LPA). The next three steps are localized to the endoplasmic reticulum membrane. The enzyme 1-acyl-sn-glycerol-3-phosphate acyltransferase converts LPA into phosphatidic acid (1,2-diacyl-sn-glycerol 3-phosphate) by esterifying an acyl-group to the sn-2 position of the glycerol backbone. Next, phosphatidate phosphatase catalyzes the conversion of phosphatidic acid into diacylglycerol. Last, the enzyme diacylglycerol O-acyltransferase synthesizes triacylglycerol from diacylglycerol and a fatty acyl-CoA.

Reactions and transport
1. NADH + Dihydroxyacetone phosphate + Hydrogen Ion => NAD + Glycerol 3-phosphate; enzyme: Glycerol-3-phosphate dehydrogenase [NAD(+)], cytoplasmic (gpdh-2)
2. Palmityl-CoA + Glycerol 3-phosphate => Coenzyme A + LPA(16:0/0:0); enzyme: Probable glycerol-3-phosphate acyltransferase, mitochondrial (acl-6)
3. Transport: LPA(16:0/0:0) [Mitochondrial Outer Membrane] => LPA(16:0/0:0) [Endoplasmic Reticulum Membrane]
4. Isoheptadecanoyl-CoA + LPA(16:0/0:0) => Coenzyme A + PA(16:0/i-17:0); enzyme: Putative 1-acyl-sn-glycerol-3-phosphate acyltransferase acl-1 (acl-1)
5. Water + PA(16:0/i-17:0) => DG(16:0/i-17:0/0:0) + Phosphate; enzyme: LiPIN (Mammalian lipodystrophy associated) homolog (lpin-1)
6. DG(16:0/i-17:0/0:0) + Eicosatetraenoyl-CoA => TG(16:0/i-17:0/20:4(8Z,11Z,14Z,17Z)) + Coenzyme A; enzyme: O-acyltransferase (mboa-2)

Linked pathways
Glycolysis via Dihydroxyacetone phosphate

Proteins
Probable glycerol-3-phosphate dehydrogenase 2 (gpdh-2, P34517); O-acyltransferase (mboa-2, Q9NCE1); LiPIN (Mammalian lipodystrophy associated) homolog (lpin-1, Q9XXT5); Putative 1-acyl-sn-glycerol-3-phosphate acyltransferase acl-1 (acl-1, Q93841); Probable glycerol-3-phosphate acyltransferase, mitochondrial (acl-6, Q22949)

Metabolites
Coenzyme A; DG(16:0/i-17:0/0:0); Dihydroxyacetone phosphate; Eicosatetraenoyl-CoA; Glycerol 3-phosphate; Hydrogen Ion; Isoheptadecanoyl-CoA; LPA(16:0/0:0); NAD; NADH; PA(16:0/i-17:0); Palmityl-CoA; Phosphate; TG(16:0/i-17:0/20:4(8Z,11Z,14Z,17Z)); Water

References
PMID 8944226, PMID 28978773, PMID 26121959, PMID 7906398, PMID 9851916, PMID 11171173

Pathway: De Novo Triacylglycerol Biosynthesis TG(16:0/i-17:0/20:4(8Z,11Z,14Z,17Z)) (SMP0085764, PW086783)